L-glutamine biosynthesis I in Serinicoccus marinus
Subsystem of Serinicoccus-marinus (paromita98/RECONSTRUCTION-OF-GENOME-SCALE-METABOLIC-MODEL), a genome-scale metabolic model of Serinicoccus marinus. It holds 3 reactions and 2 genes.

1. L-Glutamate:ammonia ligase (ADP-forming), EC 6.3.1.2
   NH3 + ATP + L-Glutamate -> Phosphate + H+ + ADP + L-Glutamine  (cytosol)
   Genes: NZ_CP043808_1_1088579_1087167 or NZ_CP043808_1_1919728_1918412

2. glutamine synthetase, putative, EC 6.3.1.2
   NH3 + ATP + Undecaprenyl-diphospho-N-acetylmuramoyl-(N-acetylglucosamine)-L-alanyl-D-glutamyl-L-lysyl-D-alanyl-D-alanine -> Phosphate + H+ + ADP + Undecaprenyl-diphospho-N-acetylmuramoyl-(N-acetylglucosamine)-L-alanyl-D-glutaminyl-L-lysyl-D-alanyl-D-alanine  (cytosol)
   Genes: NZ_CP043808_1_1088579_1087167 or NZ_CP043808_1_1919728_1918412

3. glutamine synthetase, putative, EC 6.3.1.2
   NH3 + ATP + Undecaprenyl-diphospho-N-acetylmuramoyl--N-acetylglucosamine-L-ala-D-glu-meso-2-6-diaminopimeloyl-D-ala-D-ala -> Phosphate + H+ + ADP + Undecaprenyl-diphospho-N-acetylmuramoyl-(N-acetylglucosamine)-L-alanyl-D-glutaminyl-meso-2,6-diaminopimeloyl-D-alanyl-D-alanine  (cytosol)
   Genes: NZ_CP043808_1_1088579_1087167 or NZ_CP043808_1_1919728_1918412

Genes: NZ_CP043808_1_1088579_1087167, NZ_CP043808_1_1919728_1918412